2702.164 (emmamglass/Gardnerella_Pangenome): Sphingolipid metabolism
Organism: Gardnerella vaginalis
3 reactions and 4 genes.
The model file names no subsystems; reactions are grouped by the subsystem or pathway that their identifiers have in BiGG, VMH, KEGG or MetaCyc, so a group may be only a fragment of its pathway.
The model names genes by KEGG entries, such as lrs:PX52LOC_03356. These are probably homologs, not this organism's own genes.

1. R06099 (rxn15402_c), EC 3.2.1.23
   LacCer + H2O <-> alpha-D-Galactose + Glucocerebroside  (cytosol)
   Genes: lrs:PX52LOC_03356

2. Sulfatide sulfohydrolase (rxn06798_c), EC 3.1.6.1, 3.1.6.8
   Sulfatide + H2O <-> Sulfate + H+ + Cerebroside  (cytosol)
   Genes: vir:X953_15095

3. Acylneuraminyl hydrolase (rxn15443_c), EC 3.2.1.18
   Cerebroside + 5-acetamido-3,5-dideoxy-D-glycero-beta-D-galacto-non-2-ulopyranosonate <-> GM4 + H2O  (cytosol)
   Genes: bbi:BBIF_1734 or gvh:HMPREF9231_0063